dimethyl sulfide biosynthesis from methionine in an organism or community that the file does not name
Subsystem of GCA_013009555.1 (dienerlab/2026_strain_course), a genome-scale metabolic model of an organism or community that the file does not name. It holds 4 reactions and 6 genes.

- H2O + L-Methionine -> NH3 + MTTL + 2-Oxobutyrate in the cytosol. L-methionine methanethiol-lyase (deaminating;2-oxobutanoate-forming) (EC 4.4.1.11), encoded by CP046176_1_1589 or CP046176_1_4005.
- H2O + Selenomethionine <-> NH3 + 2-Oxobutyrate + Methaneselenol in the cytosol. Selenomethionine methanethiol-lyase (deaminating) (EC 4.4.1.1, 4.4.1.28), encoded by CP046176_1_1589 or CP046176_1_2861 or CP046176_1_3650 or CP046176_1_4005 or CP046176_1_807 or CP046176_1_829.
- L-Methionine <-> MTTL + 2-Aminobut-2-enoate in the cytosol. L-methionine methanethiol-lyase (EC 4.4.1.11), encoded by CP046176_1_1589 or CP046176_1_4005.
- H2O + 2-Aminobut-2-enoate -> NH3 + 2-Oxobutyrate in the cytosol. 2-Aminobut-2-enoate aminohydrolase (spontaneous) (EC 4.4.1.1, 4.4.1.28), encoded by CP046176_1_1589 or CP046176_1_2861 or CP046176_1_3650 or CP046176_1_4005 or CP046176_1_807 or CP046176_1_829.

Genes: CP046176_1_1589, CP046176_1_4005, CP046176_1_2861, CP046176_1_3650, CP046176_1_807, CP046176_1_829